bin_151 (msysbio/microbetag): Valine, leucine and isoleucine degradation
Organism: an organism or community that the file does not name
8 reactions and 4 genes.
The model file names no subsystems; reactions are grouped by the subsystem or pathway that their identifiers have in BiGG, VMH, KEGG or MetaCyc, so a group may be only a fragment of its pathway.

- Trans-2-Methylbut-2-enoyl-CoA + H2O => (S)-3-Hydroxy-2-methylbutyryl-CoA in the cytosol. 2 Methylprop 2 enoyl CoA  2 Methylbut 2 enoyl CoA (EC 4.2.1.17), no gene assigned.
- (S)-3-Hydroxy-2-methylbutyryl-CoA + NAD+ <=> 2-Methyl-3-acetoacetyl-CoA + H+ + NADH in the cytosol. 3 hydroxyacyl CoA dehydrogenase  2 Methylacetoacetyl CoA (EC 1.1.1.178, 1.1.1.35), encoded by c_000000674287_3.
- 2-Methyl-3-acetoacetyl-CoA + CoA => Acetyl-CoA + Propanoyl-CoA in the cytosol. 2-Methylacetyl-CoA thiolase (EC 2.3.1.16, 2.3.1.9), encoded by c_000000063833_4.
- 3-Methylbut-2-enoyl-CoA + ATP + Bicarbonate => 3-Methylglutaconyl-CoA + ADP + H+ + Phosphate in the cytosol. Methylcrotonoyl-CoA carboxylase (EC 6.4.1.4), encoded by c_000000072017_6.
- 3-Methylglutaconyl-CoA + H2O <=> Hydroxymethylglutaryl CoA in the cytosol. Methylglutaconyl-CoA hydratase (EC 4.2.1.18), no gene assigned.
- 4-Methyl-2-oxopentanoate + CoA + NAD+ <=> CO2 + Isovaleryl-CoA + NADH in the cytosol. 2-oxoisovalerate dehydrogenase (acylating; 4-methyl-2-oxopentaoate) (EC 1.2.1.25), encoded by c_000000243458_3.
- 3-Methyl-2-oxobutanoate + CoA + NAD+ => CO2 + Isobutyryl-CoA + NADH in the cytosol. 2-oxoisovalerate dehydrogenase (acylating; 3-methyl-2-oxobutanoate) (EC 1.2.1.25), encoded by c_000000243458_3.
- (S)-3-Methyl-2-oxopentanoate + CoA + NAD+ => 2-Methylbutanoyl-CoA + CO2 + NADH in the cytosol. 2-oxoisovalerate dehydrogenase (acylating; 3-methyl-2-oxopentanoate) (EC 1.2.1.25), encoded by c_000000243458_3.

Genes: c_000000674287_3, c_000000063833_4, c_000000072017_6, c_000000243458_3